Bradyrhizobium japonicum (jmcamza/biotech-strains-gems): Glutamate metabolism
Organism: Bradyrhizobium japonicum
5 reactions and 11 genes.
The model file names no subsystems; reactions are grouped by the subsystem or pathway that their identifiers have in BiGG, VMH, KEGG or MetaCyc, so a group may be only a fragment of its pathway.

1. Glutaminase, EC 6.3.5.5
   L-Glutamine + H2O -> L-Glutamate + Ammonium  (periplasm)
   Genes: WP_028170226.1

2. Glutamine synthetase, EC 6.3.1.2
   ATP + L-Glutamate + Ammonium -> ADP + L-Glutamine + H+ + Phosphate  (cytosol)
   Genes: WP_014491271.1 or glnA [WP_014494828_1] or QIH94_RS24785 [WP_014495704_1] or WP_028169466.1 or WP_028169867.1

3. Glutaminase, EC 6.3.5.5
   L-Glutamine + H2O -> L-Glutamate + Ammonium  (cytosol)
   Genes: WP_014493411.1 or WP_014495971.1 or WP_028170226.1

4. Glutamate dehydrogenase  NAD, EC 1.4.1.4
   L-Glutamate + H2O + NAD+ -> 2-Oxoglutarate + H+ + NADH + Ammonium  (cytosol)
   Genes: WP_014491404.1

5. Glutamate synthase (NADPH), EC 1.4.1.13
   2-Oxoglutarate + L-Glutamine + H+ + NADPH -> 2 L-Glutamate + NADP+  (cytosol)
   Genes: WP_014491794.1 and WP_014491795.1

Genes: WP_014491271.1, glnA, QIH94_RS24785, WP_028169466.1, WP_028169867.1, WP_014491404.1, WP_014493411.1, WP_014495971.1, WP_028170226.1, WP_014491794.1, WP_014491795.1